Pathway: Lysine degradation - Staphylococcus aureus subsp. aureus HO 5096 0412 (MRSA)
KEGG pathway sux00310
Organism: Staphylococcus aureus subsp. aureus HO 5096 0412 (MRSA) (Prokaryotes > Bacteria > Bacilli > Staphylococcus)
Genes are placed on KEGG's reference pathway by orthology. The organism may not use every step.
Class: Metabolism > Amino acid metabolism

Reactions:
Glutaryl-CoA => Crotonoyl-CoA. Glutaryl-CoA + Electron-transferring flavoprotein <=> Crotonoyl-CoA + Reduced electron-transferring flavoprotein + CO2 (R02488, EC 1.3.8.6). Catalysed by glutaryl-CoA dehydrogenase: fadD (SAEMRSA15_01910).
Acetoacetyl-CoA => Acetyl-CoA. 2 Acetyl-CoA <=> CoA + Acetoacetyl-CoA (R00238, EC 2.3.1.9). Catalysed by acetyl-CoA C-acetyltransferase: thl (SAEMRSA15_03090), SAEMRSA15_05030.
[Dihydrolipoyllysine-residue succinyltransferase] S-glutaryldihydrolipoyllysine => Glutaryl-CoA. Glutaryl-CoA + Enzyme N6-(dihydrolipoyl)lysine <=> CoA + [Dihydrolipoyllysine-residue succinyltransferase] S-glutaryldihydrolipoyllysine (R02571, EC 2.3.1.61). Catalysed by 2-oxoglutarate dehydrogenase E2 component (dihydrolipoamide succinyltransferase): odhB (SAEMRSA15_12750).
Enzyme N6-(dihydrolipoyl)lysine => Enzyme N6-(lipoyl)lysine. Enzyme N6-(dihydrolipoyl)lysine + NAD+ <=> Enzyme N6-(lipoyl)lysine + NADH + H+ (R07618, EC 1.8.1.4). Catalysed by dihydrolipoyl dehydrogenase: pdhD (SAEMRSA15_09260), bfmBC (SAEMRSA15_14390).
D-Lysine <=> 6-Amino-2-oxohexanoate. D-Lysine + 2-Oxo acid <=> 6-Amino-2-oxohexanoate + D-Amino acid (R02851, EC 2.6.1.21). Catalysed by D-alanine transaminase: dat (SAEMRSA15_16580).
4-Trimethylammoniobutanal => 4-Trimethylammoniobutanoate. 4-Trimethylammoniobutanal + NAD+ + H2O <=> 4-Trimethylammoniobutanoate + NADH + H+ (R03283, EC 1.2.1.3). Catalysed by aldehyde dehydrogenase (NAD+): SAEMRSA15_01330, SAEMRSA15_20300.
